Cardiolipin Biosynthesis CL(i-12:0/a-15:0/a-17:0/i-22:0)[rac] (SMP0415401)

Organism: Mus musculus
Category: Metabolite Pathway / Metabolic

Summary
Cardiolipin (CL) is an important component of the inner mitochondrial membrane where it constitutes about 20% of the total lipid composition. It is essential for the optimal function of numerous enzymes that are involved in mitochondrial energy metabolism (Wikipedia). Cardiolipin biosynthesis occurs mainly in the mitochondria, but there also exists an alternative synthesis route for CDP-diacylglycerol that takes place in the endoplasmic reticulum. This second route may supplement this pathway. All membrane-localized enzymes are coloured dark green in the image. First, dihydroxyacetone phosphate (or glycerone phosphate) from glycolysis is used by the cytosolic enzyme glycerol-3-phosphate dehydrogenase [NAD(+)] to synthesize sn-glycerol 3-phosphate. Second, the mitochondrial outer membrane enzyme glycerol-3-phosphate acyltransferase esterifies an acyl-group to the sn-1 position of sn-glycerol 3-phosphate to form 1-acyl-sn-glycerol 3-phosphate (lysophosphatidic acid or LPA). Third, the enzyme 1-acyl-sn-glycerol-3-phosphate acyltransferase converts LPA into phosphatidic acid (PA or 1,2-diacyl-sn-glycerol 3-phosphate) by esterifying an acyl-group to the sn-2 position of the glycerol backbone. PA is then transferred to the inner mitochondrial membrane to continue cardiolipin synthesis. Fourth, magnesium-dependent phosphatidate cytidylyltransferase catalyzes the conversion of PA into CDP-diacylglycerol. Fifth, CDP-diacylglycerol--glycerol-3-phosphate 3-phosphatidyltransferase synthesizes phosphatidylglycerophosphate (PGP). Sixth, phosphatidylglycerophosphatase and protein-tyrosine phosphatase dephosphorylates PGP to form phosphatidylglycerol (PG). Last, cardiolipin synthase catalyzes the synthesis of cardiolipin by transferring a phosphatidyl group from a second CDP-diacylglycerol to PG. It requires a divalent metal cation cofactor.

References
PMID 3027100, PMID 3755721, PMID 3015943, PMID 1721057, PMID 16682971, PMID 16141072